Lysine metabolism in Paraclostridium bifermentans ATCC 19299
Subsystem of Clostridium bifermentans ATCC 19299 (qBioTurin/EpiCell_CDifficile), a genome-scale metabolic model of Paraclostridium bifermentans ATCC 19299. It holds 10 reactions and 10 genes.

reaction | equation | compartment | EC | gene rule | PMID
ACCOALYS2: Lysine biosynthesis AAA pathway 2/AcetylCoA to Lysine | N2-Acetyl-L-aminoadipyl-delta-phosphate + NADPH -> N2-Acetyl-L-aminoadipate semialdehyde + NADP+ + phosphate | cytosol | - | g.208271.CDS.2366 | -
DAPDA: N-acetyl-L,L-diaminopimelate deacetylase | H2O + N6-Acetyl-LL-2,6-diaminoheptanedioate <-> LL-2,6-Diaminoheptanedioate + acetate | cytosol | 3.5.1.47 | g.208271.CDS.2410 or g.208271.CDS.2379 | -
26DAPLLAT: L,L-diaminopimelate aminotransferase | LL-2,6-Diaminoheptanedioate + 2-Oxoglutarate <-> L-glutamate(1-) + H2O + H+ + 2,3,4,5-Tetrahydrodipicolinate | cytosol | - | - | -
DAPE: diaminopimelate epimerase | LL-2,6-Diaminoheptanedioate <-> meso-2,6-Diaminoheptanedioate | cytosol | 5.1.1.7 | g.208271.CDS.2081 | -
DAPDC: diaminopimelate decarboxylase | meso-2,6-Diaminoheptanedioate + H+ -> CO2 + L-lysinium(1+) | cytosol | 4.1.1.20 | g.208271.CDS.3032 | -
LYSAM: Lysine 2,3-aminomutase (EC 5.4.3.2) | L-lysinium(1+) <-> (3S)-3,6-Diaminohexanoate | cytosol | 5.4.3.2 | g.208271.CDS.1337 | -
LYSDC: lysine decarboxylase | H+ + L-lysinium(1+) -> 1,5-Diaminopentane + CO2 | cytosol | 4.1.1.18 | g.208271.CDS.2284 or g.208271.CDS.2981 | -
DHDPS: dihydrodipicolinate synthase | L-Aspartate 4-semialdehyde + pyruvate -> 2,3-Dihydrodipicolinate + 2 H2O + H+ | cytosol | - | g.208271.CDS.2017 | -
DHDPRy: dihydrodipicolinate reductase (NADPH) | 2,3-Dihydrodipicolinate + H+ + NADPH -> NADP+ + 2,3,4,5-Tetrahydrodipicolinate | cytosol | 1.3.1.26 | g.208271.CDS.2214 | -
L2A6ODs: L-2-Amino-6-oxopimelate conversion to 2,3,4,5-Tetrahydrodipicolinate (spontaneous) | L-2-Amino-6-oxopimelate -> H2O + H+ + 2,3,4,5-Tetrahydrodipicolinate | cytosol | - | unknown gene | -

Genes: g.208271.CDS.2366, g.208271.CDS.2410, g.208271.CDS.2379, g.208271.CDS.3032, g.208271.CDS.2081, g.208271.CDS.2214, g.208271.CDS.2017, g.208271.CDS.1337, g.208271.CDS.2284, g.208271.CDS.2981